3-methylbutanol biosynthesis (engineered) in an organism or community that the file does not name
Subsystem of Cecum.out.p_ctg.gfa.seq.fa.len.linear.fa.bin.510 (ParkinsonLab/ChickenGIT_modeling), a genome-scale metabolic model of an organism or community that the file does not name. It holds 17 reactions and 2 genes.

1. Ethanol:NAD+ oxidoreductase, EC 1.1.1.1
   NAD + Ethanol ⇌ H+ + Acetaldehyde + NADH  (cytosol)
   Genes: sequence_1_819017_816462
   KEGG R00754; MetaNetX MNXR95725

2. Glycerol:NAD+ oxidoreductase, EC 1.1.1.1
   NAD + Glycerol ⇌ H+ + NADH + D-Glyceraldehyde  (cytosol)
   Genes: sequence_1_819017_816462
   KEGG R01036; MetaNetX MNXR95709

3. Retinol:NAD+ oxidoreductase, EC 1.1.1.1
   NAD + Retinol ⇌ H+ + NADH + Retinal  (cytosol)
   Genes: sequence_1_819017_816462
   KEGG R02124; MetaNetX MNXR103439

4. Propane-1,3-diol:NAD+ 1-oxidoreductase, EC 1.1.1.1
   H+ + NADH + Propanal ⇌ NAD + Optal  (cytosol)
   Genes: sequence_1_124578_123424 or sequence_1_819017_816462
   KEGG R02377; MetaNetX MNXR95727

5. Phenylethylalcohol:NAD+ oxidoreductase, EC 1.1.1.1
   NAD + 2-phenylethanol ⇌ H+ + NADH + alpha-Tolualdehyde  (cytosol)
   Genes: sequence_1_819017_816462
   KEGG R02611; MetaNetX MNXR95722

6. 4-Hydroxyphenylethanol:NAD+ oxidoreductase, EC 1.1.1.1
   NAD + Tyrosol ⇌ H+ + NADH + 4-Hydroxyphenylacetaldehyde  (cytosol)
   Genes: sequence_1_819017_816462
   KEGG R04304; MetaNetX MNXR108795

7. rxn03282, EC 1.1.1.1
   NAD + 5beta-Cholestane-3alpha,7alpha,26-triol ⇌ H+ + NADH + 3alpha,7alpha-Dihydroxy-5beta-cholestan-26-al  (cytosol)
   Genes: sequence_1_819017_816462
   KEGG R04805; MetaNetX MNXR109129

8. 3,4-Dihydroxyphenylethyleneglycol:NAD+ oxidoreductase, EC 1.1.1.1
   NAD + 3,4-Dihydroxyphenylethyleneglycol ⇌ H+ + NADH + 3,4-Dihydroxymandelaldehyde  (cytosol)
   Genes: sequence_1_819017_816462
   KEGG R04880; MetaNetX MNXR94833

9. 3-Methylbutanol:NAD(P) oxidoreductase, EC 1.1.1.1
   NAD + Isoamyl alcohol ⇌ H+ + NADH + 3-Methylbutanal  (cytosol)
   Genes: sequence_1_819017_816462
   MetaNetX MNXR95720

10. 1-hydroxymethylnaphthalene:NAD+ oxidoreductase, EC 1.1.1.1
   NAD + 1-Naphthalenemethanol ⇌ H+ + NADH + 1-Naphthaldehyde  (cytosol)
   Genes: sequence_1_819017_816462
   KEGG R06917; MetaNetX MNXR110642

11. (2-naphthyl)methanol:NAD+ oxidoreductase, EC 1.1.1.1
   NAD + (2-Naphthyl)methanol ⇌ H+ + NADH + 2-Naphthaldehyde  (cytosol)
   Genes: sequence_1_819017_816462
   KEGG R06927; MetaNetX MNXR110652

12. Trichloroethanol:NAD+ oxidoreductase, EC 1.1.1.1
   H+ + NADH + Chloral hydrate → H2O + NAD + Trichloroethanol  (cytosol)
   Genes: sequence_1_819017_816462
   KEGG R07105; MetaNetX MNXR110813

13. alcophosphamide:NAD+ oxidoreductase, EC 1.1.1.1
   H+ + NADH + Aldophosphamide ⇌ NAD + Alcophosphamide  (cytosol)
   Genes: sequence_1_819017_816462
   KEGG R08281; MetaNetX MNXR111836

14. 2-phenyl-1,3-propanediol monocarbamate:NAD+ oxidoreductase, EC 1.1.1.1
   NAD + 2-Phenyl-1,3-propanediol monocarbamate ⇌ H+ + NADH + 3-Carbamoyl-2-phenylpropionaldehyde  (cytosol)
   Genes: sequence_1_819017_816462
   KEGG R08306; MetaNetX MNXR111858

15. 4-hydroxy-5-phenyltetrahydro-1,3-oxazin-2-one:NAD+ oxidoreductase, EC 1.1.1.1
   NAD + 4-Hydroxy-5-phenyltetrahydro-1,3-oxazin-2-one ⇌ H+ + NADH + 5-Phenyl-1,3-oxazinane-2,4-dione  (cytosol)
   Genes: sequence_1_819017_816462
   KEGG R08310; MetaNetX MNXR111862

16. trans-3-Chloro-2-propene-1-ol:NAD+ oxidoreductase, EC 1.1.1.1
   NAD + trans-3-Chloro-2-propene-1-ol ⇌ H+ + NADH + 3-Chloroallyl aldehyde  (cytosol)
   Genes: sequence_1_819017_816462
   KEGG R05233; MetaNetX MNXR109409

17. cis-3-Chloro-2-propene-1-ol:NAD+ oxidoreductase, EC 1.1.1.1
   NAD + cis-3-Chloro-2-propene-1-ol ⇌ H+ + NADH + cis-3-Chloroallyl aldehyde  (cytosol)
   Genes: sequence_1_819017_816462
   KEGG R05234; MetaNetX MNXR109410